Bifidobacterium_12 (cgj-tang/MAMBO_MCMC_run): Folate biosynthesis
Organism: an organism or community that the file does not name
13 reactions and 7 genes.
The model file names no subsystems; reactions are grouped by the subsystem or pathway that their identifiers have in BiGG, VMH, KEGG or MetaCyc, so a group may be only a fragment of its pathway.

reaction | equation | compartment | EC | gene rule | PMID
GTP 7,8-8,9-dihydrolase | H2O + GTP -> Formamidopyrimidine nucleoside triphosphate | cytosol_0 | 3.5.4.16 | kb|g.1371.peg.1831 | -
Formamidopyrimidine nucleoside triphosphate 7,8-8,9-dihydrolase | H2O + Formamidopyrimidine nucleoside triphosphate <-> Formate + H+ + 2,5-Diaminopyrimidine nucleoside triphosphate | cytosol_0 | 3.5.4.16 | kb|g.1371.peg.1831 | -
GTP 7,8-8,9-dihydrolase | 2,5-Diaminopyrimidine nucleoside triphosphate <-> 2,5-Diamino-6-(5'-triphosphoryl-3',4'-trihydroxy-2'-oxopentyl)- amino-4-oxopyrimidine | cytosol_0 | 3.5.4.16 | kb|g.1371.peg.1831 | -
2-Amino-4-hydroxy-6-(erythro-1,2,3-trihydroxypropyl) | 2,5-Diamino-6-(5'-triphosphoryl-3',4'-trihydroxy-2'-oxopentyl)- amino-4-oxopyrimidine -> H2O + 7,8-Dihydroneopterin 3'-triphosphate | cytosol_0 | 3.5.4.16 | kb|g.1371.peg.1831 | -
2-Amino-4-hydroxy-6-(erythro-1,2,3-trihydroxypropyl) | 3 H2O + 7,8-Dihydroneopterin 3'-triphosphate -> 3 Phosphate + 3 H+ + Dihydroneopterin | cytosol_0 | 3.1.3.1 | kb|g.1371.peg.1833 | -
2-Amino-4-hydroxy-6-(D-erythro-1,2,3-trihydroxypropyl)-7,8- | Dihydroneopterin <-> Glycolaldehyde + 6-hydroxymethyl dihydropterin | cytosol_0 | 4.1.2.25 | kb|g.1371.peg.1922 | -
2-Amino-4-hydroxy-6-hydroxymethyl-7,8-dihydropteridine:4- | ABEE + 6-hydroxymethyl dihydropterin <-> H2O + Dihydropteroate | cytosol_0 | 2.5.1.15 | kb|g.1371.peg.1194 | -
7,8-dihydropteroate:L-glutamate ligase (ADP-forming) | ATP + L-Glutamate + Dihydropteroate -> ADP + Phosphate + H+ + Dihydrofolate | cytosol_0 | 6.3.2.12, 6.3.2.17 | (kb|g.1371.peg.395) and (kb|g.1371.peg.395) | -
ATP:2-amino-4-hydroxy-6-hydroxymethyl-7,8-dihydropteridine | ATP + 6-hydroxymethyl dihydropterin <-> AMP + 2-Amino-4-hydroxy-6-hydroxymethyl-7-8-dihydropteridinediphosphate | cytosol_0 | 2.7.6.3 | kb|g.1371.peg.1922 | -
2-Amino-4-hydroxy-6-hydroxymethyl-7,8-dihydropteridine- | ABEE + 2-Amino-4-hydroxy-6-hydroxymethyl-7-8-dihydropteridinediphosphate -> PPi + Dihydropteroate | cytosol_0 | 2.5.1.15 | kb|g.1371.peg.1194 | -
chorismate:L-glutamine aminotransferase | L-Glutamine + Chorismate <-> L-Glutamate + ADC | cytosol_0 | 2.6.1.85 | kb|g.1371.peg.1627 | -
Tetrahydrofolate:L-glutamate gamma-ligase (ADP-forming) | ATP + L-Glutamate + Tetrahydrofolate -> ADP + Phosphate + H+ + THF-L-glutamate | cytosol_0 | 6.3.2.17 | (kb|g.1371.peg.395) and (kb|g.1371.peg.395) | -
4-amino-4-deoxychorismate pyruvate-lyase | ADC -> Pyruvate + H+ + ABEE | cytosol_0 | 4.1.3.38 | kb|g.1371.peg.1855 | -